Pantothenate and CoA biosynthesis in Agrobacterium radiobacter (strain K84 / ATCC BAA-868)
Subsystem of Path2Models BMID000000141141, a genome-scale metabolic model of Agrobacterium radiobacter (strain K84 / ATCC BAA-868). It holds 24 reactions and 49 genes.
The model assigns no subsystems; reactions are grouped by the KEGG pathway of their KEGG reaction, so a group may be only a fragment of its pathway. Arrows are two-way because the pipeline did not curate directions.

1. pyruvate:pyruvate acetaldehydetransferase (decarboxylating) (MNXR392_i), EC 2.2.1.6, 4.1.3.18
   H(+) + 2 pyruvate ⇌ CO(2) + 2-acetyllactate  (intracellular)
   Genes: Arad_2897 or Arad_2898 or Arad_3035 or MetaCyc_GHU8_4037_MONOMER or MetaCyc_GHU8_4598_MONOMER or MetaCyc_GHU8_2242_MONOMER or MetaCyc_GHU8_2243_MONOMER

2. 2,3-Dihydroxy-3-methylbutanoate:NADP+ oxidoreductase (isomerizing) (MNXR3145_i), EC 1.1.1.86
   H(+) + 2-acetyllactate + NADPH ⇌ NADP(+) + 2,3-dihydroxy-3-methylbutanoate  (intracellular)
   Genes: Arad_2866 or MetaCyc_GHU8_2217_MONOMER

3. 2,3-Dihydroxy-3-methylbutanoate hydro-lyase (MNXR1535_i), EC 4.2.1.9
   2,3-dihydroxy-3-methylbutanoate ⇌ H2O + 3-methyl-2-oxobutanoate  (intracellular)
   Genes: Arad_2022 or Arad_3351 or Arad_3555 or Arad_8919 or MetaCyc_GHU8_5352_MONOMER or MetaCyc_GHU8_1557_MONOMER or MetaCyc_GHU8_2601_MONOMER or MetaCyc_GHU8_2757_MONOMER

4. L-Valine:2-oxoglutarate aminotransferase (MNXR32586_i), EC 2.6.1.42, 2.6.1.6
   3-methyl-2-oxobutanoate + L-glutamate ⇌ L-valine zwitterion + 2-oxoglutarate  (intracellular)
   Genes: Arad_1408 or Arad_7347 or Arad_9740 or MetaCyc_GHU8_5996_MONOMER

5. 5,10-Methylenetetrahydrofolate:3-methyl-2-oxobutanoate hydroxymethyltransferase (MNXR3626_i), EC 2.1.2.11
   (6R)-5,10-methylenetetrahydrofolate + H2O + 3-methyl-2-oxobutanoate ⇌ (6S)-5,6,7,8-tetrahydrofolate + 2-dehydropantoate  (intracellular)
   Genes: Arad_2963 or Arad_8727 or MetaCyc_GHU8_5207_MONOMER or MetaCyc_GHU8_2294_MONOMER

6. (R)-Pantoate:NADP+ 2-oxidoreductase (MNXR1788_i), EC 1.1.1.169
   H(+) + NADPH + 2-dehydropantoate ⇌ NADP(+) + (R)-pantoate  (intracellular)
   Genes: Arad_2032 or MetaCyc_GHU8_1565_MONOMER

7. 5,6-Dihydrouracil:NADP+ oxidoreductase (MNXR1810_i), EC 1.3.1.1, 1.3.1.2
   H(+) + uracil + NADPH ⇌ NADP(+) + 5,6-dihydrouracil  (intracellular)

8. 5,6-Dihydrouracil amidohydrolase (MNXR1580_i), EC 3.5.2.2
   H2O + 5,6-dihydrouracil ⇌ H(+) + N-carbamoyl-beta-alaninate  (intracellular)
   Genes: Arad_3447 or Arad_9605 or MetaCyc_GHU8_4118_MONOMER

9. N-Carbamoyl-beta-alanine amidohydrolase (MNXR5290_i), EC 3.5.1.6
   2 H(+) + H2O + N-carbamoyl-beta-alaninate ⇌ CO(2) + beta-alanine zwitterion + NH4(+)  (intracellular)

10. (R)-Pantoate:beta-alanine ligase (AMP-forming) (MNXR4088_i), EC 6.3.2.1
   H(+) + diphosphate(3-) + AMP + (R)-pantothenate ⇌ beta-alanine zwitterion + ATP + (R)-pantoate  (intracellular)
   Genes: Arad_2962 or MetaCyc_GHU8_2293_MONOMER

11. Pantothenate amidohydrolase (MNXR6078_i), EC 3.5.1.22
   H2O + (R)-pantothenate ⇌ beta-alanine zwitterion + (R)-pantoate  (intracellular)
   Genes: Arad_2962

12. (R)-4-phosphopantoate:beta-alanine ligase (AMP-forming) (MNXR9115_i), EC 6.3.2.36
   H(+) + diphosphate(3-) + AMP + (R)-4'-phosphopantothenate ⇌ beta-alanine zwitterion + (R)-4-phosphonatopantoate + ATP  (intracellular)
   Genes: MetaCyc_GHU8_454_MONOMER

13. N-[(R)-4'-Phosphopantothenoyl]-L-cysteine carboxy-lyase (MNXR4382_i), EC 4.1.1.36
   H(+) + N-[(R)-4-phosphonatopantothenoyl]-L-cysteinate ⇌ CO(2) + D-pantetheine 4'-phosphate  (intracellular)
   Genes: Arad_0576 or MetaCyc_GHU8_454_MONOMER

14. ATP:pantothenate 4'-phosphotransferase (MNXR5843_i), EC 2.7.1.33, 2.7.1.34
   H(+) + D-pantetheine 4'-phosphate + ADP ⇌ pantetheine + ATP  (intracellular)
   Genes: Arad_0052

15. ATP:pantetheine-4'-phosphate adenylyltransferase (MNXR4514_i), EC 2.7.7.3
   H(+) + ATP + D-pantetheine 4'-phosphate ⇌ diphosphate(3-) + 3'-dephospho-CoA(2-)  (intracellular)
   Genes: Arad_2387 or MetaCyc_GHU8_1854_MONOMER

16. ATP:dephospho-CoA 3'-phosphotransferase (MNXR1772_i), EC 2.7.1.24
   H(+) + CoA + ADP ⇌ ATP + 3'-dephospho-CoA(2-)  (intracellular)
   Genes: Arad_0003 or MetaCyc_GHU8_4_MONOMER

17. Dephospho-CoA nucleotidohydrolase (MNXR1773_i), EC 3.6.1.9
   H2O + 3'-dephospho-CoA(2-) ⇌ 2 H(+) + AMP + D-pantetheine 4'-phosphate  (intracellular)
   Genes: Arad_2387

18. [Acyl-carrier-protein] 4'-pantetheine-phosphohydrolase (MNXR35616_i), EC 3.1.4.14
   H2O + holo-[acyl-carrier protein] ⇌ apo-[acyl-carrier protein] + D-pantetheine 4'-phosphate  (intracellular)
   Genes: MetaCyc_GHU8_4165_MONOMER or MetaCyc_GHU8_1594_MONOMER

19. CoA:apo-[acyl-carrier-protein] pantetheinephosphotransferase (MNXR35618_i), EC 2.7.8.-, 2.7.8.7
   CoA + apo-[acyl-carrier protein] ⇌ adenosine 3',5'-bisphosphate + holo-[acyl-carrier protein]  (intracellular)
   Genes: Arad_1591 or Arad_12453 or Arad_8215 or MetaCyc_GHU8_6566_MONOMER or MetaCyc_GHU8_1228_MONOMER

20. (R)-4'-Phosphopantothenate:L-cysteine ligase (MNXR4401_i), EC 6.3.2.5
   H(+) + diphosphate(3-) + AMP + N-[(R)-4-phosphonatopantothenoyl]-L-cysteinate ⇌ ATP + (R)-4'-phosphopantothenate + L-cysteine zwitterion  (intracellular)
   Genes: Arad_0576

21. (R)-4'-Phosphopantothenate:L-cysteine ligase (MNXR4400_i), EC 6.3.2.5
   (R)-4'-phosphopantothenate + L-cysteine zwitterion + CTP(3-) ⇌ H(+) + diphosphate(3-) + CMP + N-[(R)-4-phosphonatopantothenoyl]-L-cysteinate  (intracellular)
   Genes: Arad_0576 or MetaCyc_GHU8_454_MONOMER

22. ATP:pantothenate 4'-phosphotransferase (MNXR15661_i), EC 2.7.1.33
   H(+) + N-[(R)-4-phosphonatopantothenoyl]-L-cysteinate + ADP ⇌ ATP + N-[(R)-pantothenoyl]-L-cysteinate  (intracellular)
   Genes: Arad_0052

23. ATP:pantothenate 4'-phosphotransferase (MNXR4362_i), EC 2.7.1.33
   H(+) + (R)-4'-phosphopantothenate + ADP ⇌ ATP + (R)-pantothenate  (intracellular)
   Genes: Arad_0052 or MetaCyc_GHU8_42_MONOMER

24. 5,6-Dihydrouracil:NAD+ oxidoreductase (MNXR5810_i), EC 1.3.1.1
   H(+) + NADH(2-) + uracil ⇌ 5,6-dihydrouracil + NAD(+)  (intracellular)
   Genes: MetaCyc_GHU8_639_MONOMER or MetaCyc_GHU8_2671_MONOMER